One subsystem of Generated by homology with MetaCyc database (JunGeng/Microbiota-D3), a genome-scale metabolic model of an organism or community that the file does not name: 5 reactions and 4 genes.

- D-glucose-6-phosphate <=> beta-D-fructofuranose 6-phosphate in the system. phosphohexose isomerase;phosphoglucose isomerase;glucose-6-phosphate isomerase;Glucose-6-phosphate isomerase;glucose 6-phosphate isomerase (EC 5.3.1.9), encoded by WP_056948732.1.
- beta-D-fructofuranose 6-phosphate + L-glutamine <=> D-Glucosamine phosphate + L-glutamate in the system. glutamine:fructose-6-phosphate amidotransferase;D-glucosamine-6-phosphate synthase;glutaminemdashfructose-6-phosphate transaminase;glucosamine:fructose-6-phosphate aminotransferase;L-glutaminemdashD-fructose-6-phosphate aminotransferase;glucosamine-fructose-6-phosphate aminotransferase (EC 2.6.1.16), encoded by WP_011375050.1.
- D-Glucosamine phosphate <=> alpha-D-glucosamine 1-phosphate in the system. phosphoglucosamine mutase (EC 5.4.2.10), encoded by WP_016265419.1.
- acetyl-CoA + alpha-D-glucosamine 1-phosphate => CoA + N-acetyl-alpha-D-glucosamine 1-phosphate + H+ in the system. glucosamine-1-phosphate N-acetyltransferase;glucosamine-1-phosphate acetyltransferase (EC 2.3.1.157), encoded by WP_011375340.1.
- N-acetyl-alpha-D-glucosamine 1-phosphate + H+ + UTP => diphosphate + UDP-N-acetyl-alpha-D-glucosamine in the system. UDP-N-acetylglucosamine pyrophosphorylase;N-acetylglucosamine-1-phosphate uridylyltransferase;N-acetylglucosamine-1-phosphate uridyltransferase;UDP-N-acetylglucosamine diphosphorylase (EC 2.7.7.23), encoded by WP_011375340.1.

Subsystem: UDP-N-acetyl-D-glucosamine biosynthesis I